Cardiolipin Biosynthesis CL(14:0/18:1(9Z)/16:0/20:4(5Z,8Z,11Z,14Z)) (SMP0200884)

Organism: Homo sapiens
Category: Metabolic

Summary:
Cardiolipin (CL) is an important component of the inner mitochondrial membrane where it constitutes about 20% of the total lipid composition. It is essential for the optimal function of numerous enzymes that are involved in mitochondrial energy metabolism (Wikipedia). Cardiolipin biosynthesis occurs mainly in the mitochondria, but there also exists an alternative synthesis route for CDP-diacylglycerol that takes place in the endoplasmic reticulum. This second route may supplement this pathway. All membrane-localized enzymes are coloured dark green in the image. First, dihydroxyacetone phosphate (or glycerone phosphate) from glycolysis is used by the cytosolic enzyme glycerol-3-phosphate dehydrogenase [NAD(+)] to synthesize sn-glycerol 3-phosphate. Second, the mitochondrial outer membrane enzyme glycerol-3-phosphate acyltransferase esterifies an acyl-group to the sn-1 position of sn-glycerol 3-phosphate to form 1-acyl-sn-glycerol 3-phosphate (lysophosphatidic acid or LPA). Third, the enzyme 1-acyl-sn-glycerol-3-phosphate acyltransferase converts LPA into phosphatidic acid (PA or 1,2-diacyl-sn-glycerol 3-phosphate) by esterifying an acyl-group to the sn-2 position of the glycerol backbone. PA is then transferred to the inner mitochondrial membrane to continue cardiolipin synthesis. Fourth, magnesium-dependent phosphatidate cytidylyltransferase catalyzes the conversion of PA into CDP-diacylglycerol. Fifth, CDP-diacylglycerol--glycerol-3-phosphate 3-phosphatidyltransferase synthesizes phosphatidylglycerophosphate (PGP). Sixth, phosphatidylglycerophosphatase and protein-tyrosine phosphatase dephosphorylates PGP to form phosphatidylglycerol (PG). Last, cardiolipin synthase catalyzes the synthesis of cardiolipin by transferring a phosphatidyl group from a second CDP-diacylglycerol to PG. It requires a divalent metal cation cofactor.

Reactions among these elements:
1. Dihydroxyacetone phosphate + NADH => Glycerol 3-phosphate + NAD; enzyme: Glycerol-3-phosphate dehydrogenase [NAD(+)], cytoplasmic (GPD1)
2. CDP-DG(14:0/18:1(9Z)) + Glycerol 3-phosphate => PGP(14:0/18:1(9Z)) + Cytidine monophosphate; enzyme: CDP-diacylglycerol--glycerol-3-phosphate 3-phosphatidyltransferase, mitochondrial
3. Tetradecanoyl-CoA  + Glycerol 3-phosphate => Coenzyme A + LysoPA(14:0/0:0); enzyme: Glycerol-3-phosphate acyltransferase (GPAM), glycerol-3-phosphate acyltransferase
4. LysoPA(14:0/0:0) + Oleoyl-CoA => Coenzyme A + PA(14:0/18:1(9Z)); enzyme: 1-Acyl-sn-glycerol-3-phosphate acyltransferase epsilon

Proteins:
Glycerol-3-phosphate dehydrogenase [NAD(+)], cytoplasmic (GPD1, P21695); 1-Acyl-sn-glycerol-3-phosphate acyltransferase epsilon (AGPAT5, Q9NUQ2); Phosphatidate cytidylyltransferase 2 (CDS2, O95674); CDP-diacylglycerol--glycerol-3-phosphate 3-phosphatidyltransferase, mitochondrial (PGS1, Q32NB8); Phosphatidylglycerophosphatase and protein-tyrosine phosphatase 1 (PTPMT1, Q8WUK0); Cardiolipin synthase (CRLS1, Q9UJA2); Glycerol-3-phosphate acyltransferase

Genes in the diagram:
GPAM

Metabolites:
CDP-DG(14:0/18:1(9Z)); CDP-DG(16:0/20:4(5Z,8Z,11Z,14Z)); Coenzyme A; Cytidine monophosphate; Cytidine triphosphate; Dihydroxyacetone phosphate; Glycerol 3-phosphate; Hydrogen Ion; LysoPA(14:0/0:0); NAD; NADH; Oleoyl-CoA; PA(14:0/18:1(9Z)); PG(16:0/16:0); PGP(14:0/18:1(9Z)); Phosphate; Pyrophosphate; Tetradecanoyl-CoA ; Water

References:
PMID 16678169, PMID 21173190, PMID 22409430, PMID 18238778, PMID 16460752, PMID 24549054, PMID 7772607, PMID 14702039, PMID 17974005